Aminosugar metabolism in Acinetobacter lwoffii WJ10621
Subsystem of panAcinetobacter_lwoffii (opencobra/cobratoolbox), a genome-scale metabolic model of Acinetobacter lwoffii WJ10621. It holds 6 reactions and 10 genes.

reaction | equation | compartment | EC | gene rule | PMID
N-acetylmannosamine 6-phosphate epimerase | N-acetyl-D-mannosamine 6-phosphate(2-) <-> N-acetyl-D-glucosamine 6-phosphate(2-) | cytosol | 5.1.3.9 | g.23426.CDS.2965 | -
Glutamine-Fructose-6-Phosphate Transaminase | D-Fructose 6-phosphate + L-glutamine -> D-Glucosamine 6-phosphate + L-glutamate | cytosol | 2.6.1.16 | 1046625.3.peg.2841 | -
UDP-N-Acetylglucosamine Diphosphorylase | N-Acetyl-D-glucosamine 1-phosphate + proton + UTP -> Diphosphate + UDP-N-acetyl-alpha-D-glucosamine(2-) | cytosol | 2.7.7.23 | 1046625.3.peg.2842 | -
UDP-N-Acetylglucosamine 4-Epimerase | UDP-N-acetyl-alpha-D-glucosamine(2-) <-> UDP-N-acetyl-D-galactosamine(2-) | cytosol | 5.1.3.2, 5.1.3.7 | g.23426.CDS.2459 or g.23426.CDS.2387 or g.23426.CDS.710 or g.23426.CDS.3003 or g.23426.CDS.2505 | -
UDP-N-acetylglucosamine acyltransferase | (R)-3-Hydroxytetradecanoyl-[acyl-carrier protein] + UDP-N-acetyl-alpha-D-glucosamine(2-) <-> acyl carrier protein + UDP-3-O-(3-hydroxytetradecanoyl)-N-acetylglucosamine | cytosol | 2.3.1.129 | g.23426.CDS.261 | -
UDP-N-acetylglucosamine 1-carboxyvinyltransferase (EC 2.5.1.7) | Phosphoenolpyruvate + UDP-N-acetyl-alpha-D-glucosamine(2-) <-> hydrogenphosphate + UDP-N-acetyl-3-O-(1-carboxyvinyl)-D-glucosamine | cytosol | 2.5.1.7 | g.23426.CDS.1849 | -

Genes: g.23426.CDS.2965, 1046625.3.peg.2841, g.23426.CDS.2459, g.23426.CDS.2387, g.23426.CDS.710, g.23426.CDS.3003, g.23426.CDS.2505, g.23426.CDS.261, g.23426.CDS.1849, 1046625.3.peg.2842